Organism: Mus musculus
Category: Metabolic
Propagated by homology from PW020604

Reactions among these elements:
1. Dihydroxyacetone phosphate + NADH => Glycerol 3-phosphate + NAD; enzyme: Glycerol-3-phosphate dehydrogenase [NAD(+)], cytoplasmic (Gpd1)
2. Docosanoyl-CoA + Glycerol 3-phosphate => Coenzyme A + LysoPA(22:0/0:0); enzyme: Glycerol-3-phosphate acyltransferase (Gpam)
3. LysoPA(22:0/0:0) + Gondoyl-CoA => Coenzyme A + PA(22:0/20:1(11Z)); enzyme: 1-Acyl-sn-glycerol-3-phosphate acyltransferase
4. PA(22:0/20:1(11Z)) + Water => DG(22:0/20:1(11Z)/0:0) + Phosphate; enzyme: Phosphatidate phosphatase
5. DG(22:0/20:1(11Z)/0:0) + Nervonoyl-CoA => TG(22:0/20:1(11Z)/24:1(15Z)) + Coenzyme A; enzyme: Diacylglycerol O-acyltransferase

Proteins:
Glycerol-3-phosphate dehydrogenase [NAD(+)], cytoplasmic (Gpd1, P13707)

Metabolites:
Coenzyme A; DG(22:0/20:1(11Z)/0:0); Dihydroxyacetone phosphate; Docosanoyl-CoA; Glycerol 3-phosphate; Gondoyl-CoA; Hydrogen Ion; LysoPA(22:0/0:0); NAD; NADH; Nervonoyl-CoA; PA(22:0/20:1(11Z)); Phosphate; TG(22:0/20:1(11Z)/24:1(15Z)); Water

Summary:
A triglyceride (TG, triacylglycerol, TAG, or triacylglyceride) is an ester derived from glycerol and three fatty acids. Triglycerides are the main constituents of body fat in humans and other animals, as well as vegetable fat. They are also present in the blood to enable the bidirectional transference of adipose fat and blood glucose from the liver, and are a major component of human skin oils. (Wikipedia) De novo biosynthesis of triglycerides is also known as the phosphatidic acid pathway, and it is mainly associated with the liver and adipose tissue. All membrane-localized enzymes are coloured dark green in the image. First, dihydroxyacetone phosphate (or glycerone phosphate) from glycolysis is used by the cytosolic enzyme glycerol-3-phosphate dehydrogenase [NAD(+)] to synthesize sn-glycerol 3-phosphate. Second, the mitochondrial outer membrane enzyme glycerol-3-phosphate acyltransferase esterifies an acyl-group to the sn-1 position of sn-glycerol 3-phosphate to form 1-acyl-sn-glycerol 3-phosphate (lysophosphatidic acid or LPA). The next three steps are localized to the endoplasmic reticulum membrane. The enzyme 1-acyl-sn-glycerol-3-phosphate acyltransferase converts LPA into phosphatidic acid (1,2-diacyl-sn-glycerol 3-phosphate) by esterifying an acyl-group to the sn-2 position of the glycerol backbone. Next, magnesium-dependent phosphatidate phosphatase catalyzes the conversion of phosphatidic acid into diacylglycerol. Last, the enzyme diacylglycerol O-acyltransferase synthesizes triacylglycerol from diacylglycerol and a fatty acyl-CoA.

Pathway: De Novo Triacylglycerol Biosynthesis TG(22:0/20:1(11Z)/24:1(15Z)) (PW135788)